# Quorum sensing - Kosakonia sp. SMBL-WEM22
KEGG pathway kob02024
Organism: Kosakonia sp. SMBL-WEM22 (Prokaryotes > Bacteria > Enterobacteria > Kosakonia)
Derived from the reference map by orthology, which does not show that the pathway is active here.
Class: Cellular Processes > Cellular community - prokaryotes

Quorum sensing (QS) is a regulatory system that allows bacteria to share information about cell density and adjust gene expression accordingly. All QS bacteria produce and release chemical signal molecules called autoinducers (AIs) that increase in concentration as a function of cell density. The most commonly studied AIs belong to one of the following three categories: acylated homoserine lactones, also referred to as AI-1, used by Gram-negative bacteria; peptide signals, used by Gram-positive bacteria; and AI-2, used by both Gram-negative and Gram-positive bacteria. QS can be divided into at least 4 steps: production of AIs by the bacterial cell; release of AIs, either actively or passively, into the surrounding environment; recognition of AIs by specific receptors; and leading to changes in gene regulation once they exceed a threshold concentration. The processes controlled by QS include virulence, competence, conjugation, antibiotic production, motility, sporulation, and biofilm formation.

[Interactions and regulation (reference wiring, genes placed by orthology)]
- qseC activates qseB, kdpE and glrR by phosphorylation.
- qseB induces expression of flhD and flhC.
- qseE activates glrR by phosphorylation.
- luxS is linked to R-THMF (relation type not given).
- HF650_12135 [rpfF] is linked to pdeR via cis-2-Dodecenoic acid.
- crp induces expression of zur.

[Genes]
- luxS (HF650_18825): S-ribosylhomocysteine lyase [K07173; EC 4.4.1.21]
- hfq (HF650_02675): RNA chaperone Hfq [K03666]
- HF650_12240: anthranilate synthase component 1 [K01657; EC 4.1.3.27]
- aroG (HF650_07450): 3-deoxy-7-phosphoheptulonate synthase AroG [K01626; EC 2.5.1.54]
- aroH (HF650_10340): 3-deoxy-7-phosphoheptulonate synthase AroH [K01626; EC 2.5.1.54]
- aroF (HF650_17945): 3-deoxy-7-phosphoheptulonate synthase AroF [K01626; EC 2.5.1.54]
- qseC (HF650_20525): two-component system sensor histidine kinase QseC [K07645; EC 2.7.13.3]
- qseB (HF650_20520): two-component system response regulator QseB [K07666]
- qseE (HF650_17730): two component system sensor histidine kinase QseE/GlrK [K07711; EC 2.7.13.3]
- glrR (HF650_17720): two-component system response regulator GlrR [K07715]
- flhD (HF650_14090): flagellar transcriptional regulator FlhD [K02403]
- flhD (HF650_18350): flagellar transcriptional regulator FlhD [K02403]
- flhD (HF650_18515): flagellar transcriptional regulator FlhD [K02403]
- flhC (HF650_14085): flagellar transcriptional regulator FlhC [K02402]
- flhC (HF650_18355): flagellar transcriptional regulator FlhC [K02402]
- flhC (HF650_18510): flagellar transcriptional regulator FlhC [K02402]
- kdpE (HF650_07235): two-component system response regulator KdpE [K07667]
- sdiA (HF650_14215): transcriptional regulator SdiA [K07782]
- HF650_22260: branched-chain amino acid ABC transporter substrate-binding protein [K01999]
- livH (HF650_22250): high-affinity branched-chain amino acid ABC transporter permease LivH [K01997]
- HF650_22245: high-affinity branched-chain amino acid ABC transporter permease LivM [K01998]
- livG (HF650_22240): high-affinity branched-chain amino acid ABC transporter ATP-binding protein LivG [K01995]
- livF (HF650_22235): high-affinity branched-chain amino acid ABC transporter ATP-binding protein LivF [K01996]
- HF650_06585: pectate lyase [K01728; EC 4.2.2.2]
- rcsA (HF650_14365): transcriptional regulator RcsA [K07781]
- HF650_12135: crotonase/enoyl-CoA hydratase family protein [K13816]
- pdeR (HF650_12130): cyclic di-GMP phosphodiesterase [K14051; EC 3.1.4.52]
- fadD (HF650_13310): long-chain-fatty-acid--CoA ligase FadD [K01897; EC 6.2.1.3]
- crp (HF650_21915): cAMP-activated global transcriptional regulator CRP [K10914]
- zur (HF650_22705): zinc uptake transcriptional repressor Zur [K09823]
- ribA (HF650_12180): GTP cyclohydrolase II [K01497; EC 3.5.4.25]
- ribD (HF650_05600): bifunctional diaminohydroxyphosphoribosylaminopyrimidine deaminase/5-amino-6-(5-phosphoribosylamino)uracil reductase RibD [K11752; EC 3.5.4.26, 1.1.1.193]
- HF650_11650: DMT family transporter [K09936]
- HF650_11935: efflux transporter outer membrane subunit [K18139]
- HF650_08810: oligopeptide ABC transporter substrate-binding protein OppA [K15580]
- HF650_12030: peptide ABC transporter substrate-binding protein [K15580]
- oppA (HF650_12340): oligopeptide ABC transporter substrate-binding protein OppA [K15580]
- oppB (HF650_12335): oligopeptide ABC transporter permease OppB [K15581]
- oppC (HF650_12330): oligopeptide ABC transporter permease OppC [K15582]
- HF650_12325: ABC transporter ATP-binding protein [K15583]
- oppF (HF650_12320): murein tripeptide/oligopeptide ABC transporter ATP binding protein OppF [K10823]
- HF650_00210: ABC transporter substrate-binding protein [K02035]
- HF650_05050: ABC transporter substrate-binding protein [K02035]
- HF650_15485: ABC transporter substrate-binding protein [K02035]
- HF650_00215: ABC transporter permease [K02033]
- HF650_05055: ABC transporter permease [K02033]
- HF650_15480: ABC transporter permease [K02033]
- HF650_00220: ABC transporter permease [K02034]
- HF650_05060: ABC transporter permease [K02034]
- HF650_15475: ABC transporter permease [K02034]
- HF650_00225: ABC transporter ATP-binding protein [K02031]
- HF650_05040: ABC transporter ATP-binding protein [K02031]
- HF650_15470: ABC transporter ATP-binding protein [K02031]
- HF650_00230: ATP-binding cassette domain-containing protein [K02032]
- HF650_05045: ATP-binding cassette domain-containing protein [K02032]
- HF650_15465: ABC transporter ATP-binding protein [K02032]
- yidC (HF650_24290): membrane protein insertase YidC [K03217]
- secE (HF650_23070): preprotein translocase subunit SecE [K03073]
- secG (HF650_21130): preprotein translocase subunit SecG [K03075]
- secY (HF650_21680): preprotein translocase subunit SecY [K03076]
- yajC (HF650_05455): preprotein translocase subunit YajC [K03210]
- secA (HF650_04265): preprotein translocase subunit SecA [K03070; EC 7.4.2.8]
- ftsY (HF650_22285): signal recognition particle-docking protein FtsY [K03110]
- secB (HF650_00715): protein-export chaperone SecB [K03071]
- ffh (HF650_18140): signal recognition particle protein [K03106; EC 3.6.5.4]
